CAG-269_sp944387495 (ParkinsonLab/Chicken_microbiome): odd iso-branched-chain fatty acid biosynthesis
Organism: an organism or community that the file does not name
31 reactions and 4 genes.

- H+ + NADH + But-2-enoyl-[acyl-carrier protein] -> NAD + Butyryl-ACP in the cytosol. Butyryl-[acyl-carrier protein]:malonyl-CoA C-acyltransferase(decarboxylating, oxoacyl- and enoyl-reducing) (EC 2.3.1.85, 2.3.1.86), encoded by k141_193_5822_5091.
- H+ + Butyryl-ACP + Malonyl-acyl-carrierprotein- -> CO2 + 3-Oxohexanoyl-[acp] + ACP in the cytosol. butyryl-[acyl-carrier protein]:malonyl-[acyl-carrier-protein] C-acyltransferase (decarboxylating) (EC 2.3.1.179, 2.3.1.41), encoded by k141_193_5822_5091 or k141_193_5063_3834 or k141_496_4642_5589.
- H+ + NADH + (2E)-Dodecenoyl-[acp] -> NAD + Dodecanoyl-ACP in the cytosol. Dodecanoyl-[acyl-carrier protein]:malonyl-CoA C-acyltransferase(decarboxylating, oxoacyl- and enoyl-reducing) (EC 2.3.1.85, 2.3.1.86), encoded by k141_193_5822_5091.
- H+ + Dodecanoyl-ACP + Malonyl-acyl-carrierprotein- -> CO2 + 3-oxotetradecanoyl-acp + ACP in the cytosol. dodecanoyl-[acyl-carrier-protein]:malonyl-[acyl-carrier-protein] C-acyltransferase (decarboxylating) (EC 2.3.1.179, 2.3.1.41), encoded by k141_193_5822_5091 or k141_193_5063_3834 or k141_496_4642_5589.
- H2O + Dodecanoyl-ACP -> H+ + ACP + ddca in the cytosol. Dodecanoyl-[acyl-carrier-protein] hydrolase (EC 3.1.2.21), encoded by k141_348_1339_3534.
- D-3-Hydroxyhexanoyl-[acp] <-> H2O + (2E)-Hexenoyl-[acp] in the cytosol. (3R)-3-Hydroxybutanoyl-[acyl-carrier-protein] hydro-lyase (EC 2.3.1.85, 2.3.1.86), encoded by k141_193_5822_5091.
- H+ + NADH + (2E)-Hexenoyl-[acp] -> NAD + Hexanoyl-ACP in the cytosol. Hexanoyl-[acyl-carrier protein]:malonyl-CoA C-acyltransferase(decarboxylating, oxoacyl- and enoyl-reducing) (EC 2.3.1.85, 2.3.1.86), encoded by k141_193_5822_5091.
- H+ + Hexanoyl-ACP + Malonyl-acyl-carrierprotein- -> CO2 + 3-oxooctanoyl-acp + ACP in the cytosol. hexanoyl-[acyl-carrier protein]:malonyl-[acyl-carrier-protein] C-acyltransferase (decarboxylating) (EC 2.3.1.179, 2.3.1.41), encoded by k141_193_5822_5091 or k141_193_5063_3834 or k141_496_4642_5589.
- H+ + NADPH + (2E)-Hexenoyl-[acp] -> NADP + Hexanoyl-ACP in the cytosol. Hexanoyl-[acyl-carrier protein]:oxoacyl- and enoyl-reducing and thioester-hydrolysing) (EC 2.3.1.86, 2.3.1.85), encoded by k141_193_5822_5091.
- R-3-hydroxypalmitoyl-acyl-carrierprotein- <-> H2O + (2E)-Hexadecenoyl-[acp] in the cytosol. (3R)-3-Hydroxypalmitoyl-[acyl-carrier-protein] hydro-lyase (EC 2.3.1.85, 2.3.1.86), encoded by k141_193_5822_5091.
- H+ + NADH + (2E)-Hexadecenoyl-[acp] -> NAD + hexadecanoyl-acp in the cytosol. Hexadecanoyl-[acyl-carrier protein]:malonyl-CoA C-acyltransferase(decarboxylating, oxoacyl- and enoyl-reducing) (EC 2.3.1.85, 2.3.1.86), encoded by k141_193_5822_5091.
- H+ + NADPH + (2E)-Hexadecenoyl-[acp] -> NADP + hexadecanoyl-acp in the cytosol. Hexadecanoyl-[acyl-carrier protein:malonyl-CoA C-acyltransferase(decarboxylating, oxoacyl- and enoyl-reducing and thioester-hydrolysing) (EC 2.3.1.86, 2.3.1.85), encoded by k141_193_5822_5091.
- (R)-3-Hydroxydecanoyl-[acyl-carrier protein] <-> H2O + (2E)-Decenoyl-[acp] in the cytosol. (3R)-3-Hydroxybutanoyl-[acyl-carrier-protein] hydro-lyase (EC 2.3.1.85, 2.3.1.86), encoded by k141_193_5822_5091.
- H+ + NADH + (2E)-Decenoyl-[acp] -> NAD + Decanoyl-ACP in the cytosol. Decanoyl-[acyl-carrier protein]:malonyl-CoA C-acyltransferase(decarboxylating, oxoacyl- and enoyl-reducing) (EC 2.3.1.85, 2.3.1.86), encoded by k141_193_5822_5091.
- H+ + Decanoyl-ACP + Malonyl-acyl-carrierprotein- -> CO2 + 3-oxododecanoyl-acp + ACP in the cytosol. Decanoyl-[acyl-carrier protein]:malonyl-[acyl-carrier-protein] C-acyltransferase (decarboxylating) (EC 2.3.1.179, 2.3.1.41), encoded by k141_193_5822_5091 or k141_193_5063_3834 or k141_496_4642_5589.
- H2O + Decanoyl-ACP -> H+ + ACP + Decanoate in the cytosol. fatty-acyl-ACP hydrolase (EC 3.1.2.14), no gene assigned.
- H+ + NADPH + (2E)-Decenoyl-[acp] -> NADP + Decanoyl-ACP in the cytosol. Decanoyl-[acyl-carrier protein]:malonyl-CoA C-acyltransferase(decarboxylating, oxoacyl- and enoyl-reducing and thioester-hydrolysing) (EC 2.3.1.86, 2.3.1.85), encoded by k141_193_5822_5091.
- (R)-3-Hydroxyoctanoyl-[acyl-carrier protein] -> H2O + (2E)-Octenoyl-[acp] in the cytosol. (3R)-3-Hydroxybutanoyl-[acyl-carrier-protein] hydro-lyase (EC 2.3.1.85, 2.3.1.86), encoded by k141_193_5822_5091.
- H+ + NADH + (2E)-Octenoyl-[acp] -> NAD + Octanoyl-ACP in the cytosol. Octanoyl-[acyl-carrier protein]:malonyl-CoA C-acyltransferase(decarboxylating, oxoacyl- and enoyl-reducing) (EC 2.3.1.85, 2.3.1.86), encoded by k141_193_5822_5091.
- H+ + Octanoyl-ACP + Malonyl-acyl-carrierprotein- -> CO2 + 3-oxodecanoyl-acp + ACP in the cytosol. Octanoyl-[acyl-carrier protein]:malonyl-[acyl-carrier-protein] C-acyltransferase (decarboxylating) (EC 2.3.1.179, 2.3.1.41), encoded by k141_193_5822_5091 or k141_193_5063_3834 or k141_496_4642_5589.
- H2O + Octanoyl-ACP -> H+ + ACP + octanoate in the cytosol. fatty-acyl-ACP hydrolase (EC 3.1.2.14), no gene assigned.
- H+ + NADPH + (2E)-Octenoyl-[acp] -> NADP + Octanoyl-ACP in the cytosol. Octanoyl-[acyl-carrier protein]:malonyl-CoA C-acyltransferase(decarboxylating, oxoacyl- and enoyl-reducing and thioester-hydrolysing) (EC 2.3.1.86, 2.3.1.85), encoded by k141_193_5822_5091.
- HMA <-> H2O + (2E)-Tetradecenoyl-[acp] in the cytosol. (3R)-3-Hydroxypalmitoyl-[acyl-carrier-protein] hydro-lyase (EC 2.3.1.85, 2.3.1.86), encoded by k141_193_5822_5091.
- H+ + NADH + (2E)-Tetradecenoyl-[acp] -> NAD + Myristoyl-ACP in the cytosol. Tetradecanoyl-[acyl-carrier protein]:malonyl-CoA C-acyltransferase(decarboxylating, oxoacyl- and enoyl-reducing) (EC 2.3.1.85, 2.3.1.86), encoded by k141_193_5822_5091.
- H+ + Myristoyl-ACP + Malonyl-acyl-carrierprotein- -> CO2 + 3-oxohexadecanoyl-acp + ACP in the cytosol. Tetradecanoyl-[acyl-carrier protein]:malonyl-[acyl-carrier-protein] C-acyltransferase (decarboxylating) (EC 2.3.1.179, 2.3.1.41), encoded by k141_193_5822_5091 or k141_193_5063_3834 or k141_496_4642_5589.
- H2O + Myristoyl-ACP -> H+ + ACP + Myristic acid in the cytosol. fatty-acyl-ACP hydrolase (EC 3.1.2.14), no gene assigned.
- H+ + NADPH + (2E)-Tetradecenoyl-[acp] -> NADP + Myristoyl-ACP in the cytosol. Tetradecanoyl-[acyl-carrier protein]:malonyl-CoA C-acyltransferase(decarboxylating, oxoacyl- and enoyl-reducing and thioester-hydrolysing) (EC 2.3.1.86, 2.3.1.85), encoded by k141_193_5822_5091.
- H+ + Malonyl-acyl-carrierprotein- + Acetyl-ACP -> CO2 + Acetoacetyl-ACP + ACP in the cytosol. Acyl-[acyl-carrier-protein]:malonyl-[acyl-carrier-protein] C-acyltransferase (decarboxylating) (EC 2.3.1.179, 2.3.1.41), encoded by k141_193_5822_5091 or k141_193_5063_3834 or k141_496_4642_5589.
- H+ + NADPH + (2E)-Dodecenoyl-[acp] -> NADP + Dodecanoyl-ACP in the cytosol. Dodecanoyl-[acyl-carrier protein]: malonyl-CoA C-acyltransferase(decarboxylating, oxoacyl- and enoyl-reducing and thioester-hydrolysing) (EC 2.3.1.86, 2.3.1.85), encoded by k141_193_5822_5091.
- H2O + Octadecanoyl-ACP -> H+ + ACP + ocdca in the cytosol. fatty-acyl-ACP hydrolase (EC 3.1.2.14), no gene assigned.
- H2O + Stearoyl-[acyl-carrier protein] -> H+ + ACP + ocdca in the cytosol. RXN-9548 (EC 3.1.2.14), no gene assigned.